Bacteria_sp_5 (MetabioinfomicsLab/Sanguineti_2025_code): seed.pwy451
Organism: an organism or community that the file does not name
14 reactions and 4 genes.

- ATP + Mevalonic acid -> H+ + ADP + 5-phosphomevalonate in the cytosol. ATP:(R)-mevalonate 5-phosphotransferase (EC 2.7.1.36), encoded by mca_mca_bin_89263_contig_31231_673_1662.
- NADP + 2-C-methyl-D-erythritol4-phosphate <-> H+ + NADPH + 1-deoxy-D-xylulose5-phosphate in the cytosol. 1-Deoxy-D-xylulose-5-phosphate isomeroreductase (EC 1.1.1.267), encoded by mca_mca_bin_89263_contig_26193_2585_1458.
- H+ + NADPH + 1-Hydroxy-2-methyl-2-butenyl 4-diphosphate -> H2O + NADP + Isopentenyldiphosphate in the cytosol. isopentenyl-diphosphate:NAD(P)+ oxidoreductase (EC 1.17.1.2, 1.17.7.4), encoded by mca_mca_bin_89263_contig_60832_1109_3.
- 7 Isopentenyldiphosphate + trans,trans,cis-Geranylgeranyl diphosphate -> 7 PPi + 7 H+ + Bactoprenyl diphosphate in the cytosol. (2E,6E)-farnesyl-diphosphate:isopentenyl-diphosphate cistransferase (adding 8 isopentenyl units) (EC 2.5.1.31), encoded by mca_mca_bin_89263_contig_145594_774_1481.
- Isopentenyldiphosphate + ditrans,hexacis-Nonaprenyl diphosphate -> PPi + 3 H+ + all trans Decaprenyl diphosphate in the cytosol. ditrans,hexacis-nonaprenyl-diphosphate:isopentenyl-diphosphate (EC 2.5.1.31), encoded by mca_mca_bin_89263_contig_145594_774_1481.
- Isopentenyldiphosphate + all trans Decaprenyl diphosphate -> PPi + H+ + Bactoprenyl diphosphate in the cytosol. Di-trans-poly-cis-decaprenylcistransferase (EC 2.5.1.31), encoded by mca_mca_bin_89263_contig_145594_774_1481.
- Isopentenyldiphosphate + ditrans,pentacis-Octaprenyl diphosphate -> PPi + H+ + ditrans,hexacis-Nonaprenyl diphosphate in the cytosol. ditrans,pentacis-octaprenyl-diphosphate:isopentenyl-diphosphate (EC 2.5.1.31), encoded by mca_mca_bin_89263_contig_145594_774_1481.
- Isopentenyldiphosphate + ditrans,tetracis-Heptaprenyl diphosphate -> PPi + H+ + ditrans,pentacis-Octaprenyl diphosphate in the cytosol. ditrans,tetracis-heptaprenyl-diphosphate:isopentenyl-diphosphate (EC 2.5.1.31), encoded by mca_mca_bin_89263_contig_145594_774_1481.
- Isopentenyldiphosphate + ditrans,tricis-Hexaprenyl diphosphate -> PPi + H+ + ditrans,tetracis-Heptaprenyl diphosphate in the cytosol. ditrans,tricis-hexaprenyl-diphosphate:isopentenyl-diphosphate (EC 2.5.1.31), encoded by mca_mca_bin_89263_contig_145594_774_1481.
- Isopentenyldiphosphate + ditrans,dicis-Pentaprenyl diphosphate -> PPi + H+ + ditrans,tricis-Hexaprenyl diphosphate in the cytosol. ditrans,dicis-pentaprenyl-diphosphate:isopentenyl-diphosphate (EC 2.5.1.31), encoded by mca_mca_bin_89263_contig_145594_774_1481.
- H+ + Isopentenyldiphosphate + trans,trans,cis-Geranylgeranyl diphosphate -> PPi + ditrans,dicis-Pentaprenyl diphosphate in the cytosol. trans,trans,cis-geranylgeranyl-diphosphate:isopentenyl-diphosphate (EC 2.5.1.31), encoded by mca_mca_bin_89263_contig_145594_774_1481.
- H+ + NADPH + 1-Hydroxy-2-methyl-2-butenyl 4-diphosphate -> H2O + NADP + DMAPP in the cytosol. dimethyallyl diphosphate:NADP+ oxidoreductase (EC 1.17.1.2, 1.17.7.4), encoded by mca_mca_bin_89263_contig_60832_1109_3.
- H2O + NAD + DMAPP -> H+ + NADH + 1-Hydroxy-2-methyl-2-butenyl 4-diphosphate in the cytosol. 1-hydroxy-2-methyl-2-(E)-butenyl 4-diphosphate reductase (dmpp) (EC 1.17.1.2, 1.17.7.4), encoded by mca_mca_bin_89263_contig_60832_1109_3.
- H+ + NADH + 1-Hydroxy-2-methyl-2-butenyl 4-diphosphate -> H2O + NAD + Isopentenyldiphosphate in the cytosol. isopentenyl-diphosphate:NAD+ oxidoreductase (EC 1.17.1.2, 1.17.7.4), encoded by mca_mca_bin_89263_contig_60832_1109_3.